Glycerolipid metabolism in Clostridium sp. L2-50
Subsystem of 411489.0 (lanl/friendlyNets), a genome-scale metabolic model of Clostridium sp. L2-50. It holds 3 reactions and 3 genes.
The model file names no subsystems; reactions are grouped by the subsystem or pathway that their identifiers have in BiGG, VMH, KEGG or MetaCyc, so a group may be only a fragment of its pathway.

1. glycerol:NAD+ 2-oxidoreductase (rxn00762_c0), EC 1.1.1.6
   NAD + Glycerol ⇌ Glycerone + NADH + H+  (cytosol)
   Genes: EDO57638.1

2. ATP:glycerol 3-phosphotransferase (rxn00615_c0), EC 2.7.1.30
   ATP + Glycerol → ADP + H+ + Glycerol-3-phosphate  (cytosol)
   Genes: EDO56892.1

3. D-Glyceraldehyde:NAD+ oxidoreductase (rxn01286_c0), EC 1.2.1.3
   H2O + NAD + D-Glyceraldehyde → NADH + 2 H+ + Glycerate  (cytosol)
   Genes: EDO56631.1